Fatty acid synthesis in an organism or community that the file does not name
Subsystem of CS_bin_14_pep (JianfengLiu1/Biohydrogen_GEMs_iMeta), a genome-scale metabolic model of an organism or community that the file does not name. It holds 4 reactions and 5 genes.
The model file names no subsystems; reactions are grouped by the subsystem or pathway that their identifiers have in BiGG, VMH, KEGG or MetaCyc, so a group may be only a fragment of its pathway.

1. Fatty acid biosynthesis (n-C14:1)
   Dodecanoyl-ACP (n-C12:0ACP) + 2 H+ + Malonyl-[acyl-carrier protein] + Nicotinamide adenine dinucleotide phosphate - reduced → Acyl carrier protein + CO2 + H2O + Nicotinamide adenine dinucleotide phosphate + Cis-tetradec-7-enoyl-[acyl-carrier protein] (n-C14:1)  (cytosol)
   MetaNetX MNXR99417

2. B-ketoacyl synthetase (octadecanoate), EC 2.3.1.41
   Acetyl-CoA + 23 H+ + 8 Malonyl CoA + 16 Nicotinamide adenine dinucleotide phosphate - reduced → 8 CO2 + 9 Coenzyme A + 7 H2O + 16 Nicotinamide adenine dinucleotide phosphate + Octadecanoate (n-C18:0)  (cytosol)
   Genes: (CS_bin_14_GM000754 and CS_bin_14_GM001710 and CS_bin_14_GM001712 and CS_bin_14_GM001713) or (CS_bin_14_GM001710 and CS_bin_14_GM001712 and CS_bin_14_GM001713 and CS_bin_14_GM001715)
   MetaNetX MNXR100911

3. B-ketoacyl synthetase (n-C18:1)
   Acetyl-CoA + 22 H+ + 8 Malonyl CoA + 15 Nicotinamide adenine dinucleotide phosphate - reduced → 8 CO2 + 9 Coenzyme A + 7 H2O + 15 Nicotinamide adenine dinucleotide phosphate + Octadecenoate (n-C18:1)  (cytosol)
   Genes: (CS_bin_14_GM000754 and CS_bin_14_GM001710 and CS_bin_14_GM001712 and CS_bin_14_GM001713) or (CS_bin_14_GM001710 and CS_bin_14_GM001712 and CS_bin_14_GM001713 and CS_bin_14_GM001715)
   MetaNetX MNXR100915

4. B-ketoacyl synthetase (n-C16:1)
   Acetyl-CoA + 19 H+ + 7 Malonyl CoA + 13 Nicotinamide adenine dinucleotide phosphate - reduced → 7 CO2 + 8 Coenzyme A + 6 H2O + Hexadecenoate (n-C16:1) + 13 Nicotinamide adenine dinucleotide phosphate  (cytosol)
   Genes: (CS_bin_14_GM000754 and CS_bin_14_GM001710 and CS_bin_14_GM001712 and CS_bin_14_GM001713) or (CS_bin_14_GM001710 and CS_bin_14_GM001712 and CS_bin_14_GM001713 and CS_bin_14_GM001715)
   MetaNetX MNXR100923